Fructose and mannose metabolism - Helicobacter pylori PeCan18
KEGG pathway hca00051
Organism: Helicobacter pylori PeCan18 (Prokaryotes > Bacteria > Campylobacterota > Helicobacter)
Projected from a reference pathway through KEGG orthologs, so not all of it need apply to this organism.
Class: Metabolism > Carbohydrate metabolism

GDP-L-Fuc biosynthesis, GDP-Man => GDP-L-Fuc (module M01016, complete in this genome)
1. GDP-mannose => GDP-4-dehydro-6-deoxy-D-mannose. GDP-mannose <=> GDP-4-dehydro-6-deoxy-D-mannose + H2O (R00888, EC 4.2.1.47). Catalysed by GDPmannose 4,6-dehydratase: HPPC18_00200.
2. GDP-4-dehydro-6-deoxy-D-mannose => GDP-L-fucose. GDP-L-fucose + NADP+ <=> GDP-4-dehydro-6-deoxy-D-mannose + NADPH + H+ (R05692, EC 1.1.1.271). Catalysed by GDP-L-fucose synthase: HPPC18_00205.

GDP-Man biosynthesis, Man => GDP-Man (module M01015, partly present)
1. D-Mannose => D-Mannose 6-phosphate. Reaction R01326. No gene is listed for this step.
2. D-Mannose 6-phosphate <=> D-Mannose 1-phosphate (R01818, EC 5.4.2.8). Catalysed by phosphomannomutase / phosphoglucomutase: HPPC18_06365.
3. D-Mannose 1-phosphate => GDP-mannose. GTP + D-Mannose 1-phosphate <=> Diphosphate + GDP-mannose (R00885, EC 2.7.7.13). Catalysed by mannose-1-phosphate guanylyltransferase: HPPC18_00195.

Further reactions
* D-Fructose 1,6-bisphosphate => D-Fructose 6-phosphate. D-Fructose 1,6-bisphosphate + H2O <=> D-Fructose 6-phosphate + Orthophosphate (R00762, EC 3.1.3.11). Catalysed by fructose-1,6-bisphosphatase I: HPPC18_06840.
* D-Fructose 1,6-bisphosphate <=> D-Glyceraldehyde 3-phosphate. D-Fructose 1,6-bisphosphate <=> Glycerone phosphate + D-Glyceraldehyde 3-phosphate (R01068, EC 4.1.2.13). Catalysed by fructose-bisphosphate aldolase, class II: HPPC18_00880.
* D-Glyceraldehyde 3-phosphate <=> Glycerone phosphate (R01015, EC 5.3.1.1). Catalysed by triosephosphate isomerase (TIM): tpiA (HPPC18_00965).
* D-Fructose 1-phosphate <=> Glycerone phosphate + D-Glyceraldehyde (R02568, EC 4.1.2.13). Catalysed by fructose-bisphosphate aldolase, class II: HPPC18_00880.
* L-Fuculose 1-phosphate => (S)-Lactaldehyde + Glycerone phosphate. L-Fuculose 1-phosphate <=> Glycerone phosphate + (S)-Lactaldehyde (R02262, EC 4.1.2.17). Catalysed by L-fuculose-phosphate aldolase: HPPC18_00585.
* D-Allose 6-phosphate <=> D-Allulose 6-phosphate (R09030, EC 5.3.1.6). Catalysed by ribose 5-phosphate isomerase B: HPPC18_02755.

Modules complete in this genome
* GDP-L-Fuc biosynthesis, GDP-Man => GDP-L-Fuc (M01016)
